One subsystem of iECSF_1327 (pascalaldo/bigg_models_data), a genome-scale metabolic model of an organism or community that the file does not name: 180 reactions and 157 genes.
The model file names no subsystems; reactions are grouped by the subsystem or pathway that their identifiers have in BiGG, VMH, KEGG or MetaCyc, so a group may be only a fragment of its pathway.

reaction | equation | compartment | EC | gene rule | PMID
3-hydroxycinnamate hydroxylase | 3-hydroxycinnamic acid + H+ + NADH + O2 => 2,3-dihydroxicinnamic acid + H2O + NAD+ | cytosol | 1.14.13.127 | ECSF_0318 | -
2,3-dihydroxycinnamate 1,2-dioxygenase | 2,3-dihydroxicinnamic acid + O2 => H+ + 2-hydroxy-6-ketononatrienedioate | cytosol | 1.13.11.16 | ECSF_0319 | -
2-hydroxy-6-ketononotrienedioate hydrolase | H2O + 2-hydroxy-6-ketononatrienedioate => Fumarate + H+ + 2-Oxopent-4-enoate | cytosol | 3.7.1.14 | ECSF_0320 | -
2-oxopent-4-enoate hydratase | H2O + 2-Oxopent-4-enoate => 4-Hydroxy-2-oxopentanoate | cytosol | 4.2.1.80 | ECSF_0321 | -
4-hydroxy-2-oxopentanoate aldolase | 4-Hydroxy-2-oxopentanoate => Acetaldehyde + Pyruvate | cytosol | 4.1.2, 4.1.2.n4, 4.1.3.39 | ECSF_0323 | -
aldehyde dehydrogenase (acetaldehyde, NADP) | Acetaldehyde + H2O + NADP+ => Acetate + 2 H+ + NADPH | cytosol | 1.2.1.-, 1.2.1.4, 1.2.1.5 | ECSF_3423 | -
2-dehydro-3-deoxy-6-phosphogalactonate aldolase | 2-Dehydro-3-deoxy-D-galactonate 6-phosphate <=> Glyceraldehyde 3-phosphate + Pyruvate | cytosol | 4.1.2.21, 4.1.2.55 | ECSF_3537 | -
Tagatose-bisphosphate aldolase | D-Tagatose 1,6-biphosphate <=> Dihydroxyacetone phosphate + Glyceraldehyde 3-phosphate | cytosol | 4.1.2.40 | (ECSF_2968 and ECSF_2975) or (ECSF_1977 and ECSF_1978) | -
L-fuculose 1-phosphate aldolase | L-Fuculose 1-phosphate <=> Dihydroxyacetone phosphate + L-Lactaldehyde | cytosol | 4.1.2.17 | ECSF_2532 or ECSF_2591 | -
glycerol-3-phosphate dehydrogenase (NADP) | Glycerol 3-phosphate + NADP+ <=> Dihydroxyacetone phosphate + H+ + NADPH | cytosol | 1.1.1.94 | ECSF_3444 | -
Rhamnulose-1-phosphate aldolase | L-Rhamnulose 1-phosphate <=> Dihydroxyacetone phosphate + L-Lactaldehyde | cytosol | 4.1.2.19 | ECSF_3763 | -
lactaldehyde dehydrogenase | H2O + L-Lactaldehyde + NAD+ => 2 H+ + L-Lactate + NADH | cytosol | 1.2.1.22 | ECSF_1343 | -
lacaldehyde reductase (S-propane-1,2-diol forming) | H+ + L-Lactaldehyde + NADH <=> (S)-Propane-1,2-diol + NAD+ | cytosol | 1.1.1.77 | ECSF_2590 | -
methylisocitrate lyase | methylisocitrate <=> Pyruvate + Succinate | cytosol | 4.1.3.30 | ECSF_0307 | -
Propanoyl-CoA: succinate CoA-transferase | Propanoyl-CoA + Succinate => Propionate (n-C3:0) + Succinyl-CoA | cytosol | 2.8.3.1 | ECSF_2710 | -
acetate-CoA ligase (ADP-forming) | ATP + CoA + Propionate (n-C3:0) => ADP + Phosphate + Propanoyl-CoA | cytosol | 6.2.1.13 | ECSF_3942 | -
2-methylcitrate synthase | H2O + Oxaloacetate + Propanoyl-CoA => 2-Methylcitrate + CoA + H+ | cytosol | 2.3.3.5 | ECSF_0308 | -
2-methylcitrate dehydratase | 2-Methylcitrate => cis-2-Methylaconitate + H2O | cytosol | 4.2.1.79 | ECSF_0309 | -
2-methylisocitrate dehydratase | cis-2-Methylaconitate + H2O <=> methylisocitrate | cytosol | 4.2.1.99 | ECSF_0131 | -
Phosphate acetyltransferase | Phosphate + Propanoyl-CoA => CoA + Propanoyl phosphate | cytosol | 2.3.1.222, 2.3.1.8 | ECSF_2174 | -
Propionate kinase | ADP + Propanoyl phosphate <=> ATP + Propionate (n-C3:0) | cytosol | 2.7.2.15 | ECSF_2955 | -
Methylmalonyl-CoA mutase | Succinyl-CoA => (S)-Methylmalonyl-CoA | cytosol | - | ECSF_2710 | -
Methylmalonyl CoA mutase | Succinyl-CoA => R Methylmalonyl CoA | cytosol | 5.4.99.2 | ECSF_2710 | -
3-(3-hydroxy-phenyl)propionate hydroxylase | 3-(3-hydroxy-phenyl)propionate + H+ + NADH + O2 => 3-(2,3-Dihydroxyphenyl)propanoate + H2O + NAD+ | cytosol | 1.14.13.127 | ECSF_0318 | -
2,3-dihydroxypheylpropionate 1,2-dioxygenase | 3-(2,3-Dihydroxyphenyl)propanoate + O2 => H+ + 2-Hydroxy-6-oxonona-2,4-diene-1,9-dioate | cytosol | 1.13.11.16 | ECSF_0319 | -
2-hydroxy-6-ketonona-2,4-dienedioic acid hydrolase | H2O + 2-Hydroxy-6-oxonona-2,4-diene-1,9-dioate => H+ + 2-Oxopent-4-enoate + Succinate | cytosol | 3.7.1.14 | ECSF_0320 | -
arabinose-5-phosphate isomerase | D-Ribulose 5-phosphate <=> D-Arabinose 5-phosphate | cytosol | 5.3.1.13 | ECSF_3029 or ECSF_2502 | -
alpha-amylase | 1,4-alpha-D-glucan => Maltohexaose | cytosol | - | ECSF_1780 | -
Amylomaltase (maltohexaose) | Maltose + Maltohexaose => D-Glucose + Maltoheptaose | cytosol | 2.4.1.25 | ECSF_3238 | -
D-glucose O-acetyltransferase | Acetyl-CoA + D-Glucose <=> 6-Acetyl-D-glucose + CoA | cytosol | 2.3.1.79 | ECSF_0419 | -
xylose isomerase | D-Glucose <=> D-Fructose | cytosol | 5.3.1.5 | ECSF_3400 | -
hexokinase (D-fructose:ATP) | ATP + D-Fructose => ADP + D-Fructose 6-phosphate + H+ | cytosol | 2.7.1.1, 2.7.1.4 | ECSF_0355 | -
Allulose 6-phosphate epimerase | Allulose 6-phosphate <=> D-Fructose 6-phosphate | cytosol | 5.1.3, 5.1.3.- | ECSF_3966 | -
D-fructose 6-phosphate phosphatase | D-Fructose 6-phosphate + H2O => D-Fructose + Phosphate | cytosol | - | ECSF_0746 | -
mannitol-1-phosphate 5-dehydrogenase | D-Mannitol 1-phosphate + NAD+ <=> D-Fructose 6-phosphate + H+ + NADH | cytosol | 1.1.1.17 | ECSF_3432 | -
mannose-6-phosphate isomerase | D-Mannose 6-phosphate <=> D-Fructose 6-phosphate | cytosol | 5.3.1.8 | ECSF_1474 | -
sorbitol-6-phosphate dehydrogenase | NAD+ + D-Sorbitol 6-phosphate <=> D-Fructose 6-phosphate + H+ + NADH | cytosol | 1.1.1.140 | ECSF_2499 | -
Maltodextrin glucosidase (maltoheptaose) | H2O + Maltoheptaose => D-Glucose + Maltohexaose | cytosol | 3.2.1.20 | ECSF_0363 | -
Maltodextrin glucosidase (maltohexaose) | H2O + Maltohexaose => D-Glucose + Maltopentaose | cytosol | 3.2.1.20 | ECSF_0363 | -
Amylomaltase (maltopentaose) | Maltose + Maltopentaose => D-Glucose + Maltohexaose | cytosol | 2.4.1.25 | ECSF_3238 | -
Maltodextrin phosphorylase (maltohexaose) | Maltohexaose + Phosphate <=> D-Glucose 1-phosphate + Maltopentaose | cytosol | 2.4.1.1 | ECSF_3239 | -
Maltodextrin phosphorylase (maltopentaose) | Maltopentaose + Phosphate <=> D-Glucose 1-phosphate + Maltotetraose | cytosol | 2.4.1.1 | ECSF_3239 | -
Maltodextrin phosphorylase (maltoheptaose) | Maltoheptaose + Phosphate <=> D-Glucose 1-phosphate + Maltohexaose | cytosol | 2.4.1.1 | ECSF_3239 | -
phosphoglucomutase | D-Glucose 1-phosphate <=> D-Glucose 6-phosphate | cytosol | 5.4.2.2, 5.4.2.5, 5.4.2.8 | ECSF_2488 or ECSF_0626 | -
alpha,alpha-trehalose-phosphate synthase (UDP-forming) | D-Glucose 6-phosphate + UDPglucose => H+ + alpha,alpha'-Trehalose 6-phosphate + UDP | cytosol | 2.4.1.15 | ECSF_1752 | -
trehalose-6-phosphate hydrolase | H2O + alpha,alpha'-Trehalose 6-phosphate => D-Glucose 6-phosphate + D-Glucose | cytosol | 3.2.1.122, 3.2.1.93 | ECSF_4128 | -
trehalose-phosphatase | H2O + alpha,alpha'-Trehalose 6-phosphate => Phosphate + Trehalose | cytosol | 3.1.3.12 | ECSF_1753 | -
alpha,alpha-trehalase | H2O + Trehalose => 2 D-Glucose | cytosol | 3.2.1.28 | ECSF_3347 | -
UDPglucose--hexose-1-phosphate uridylyltransferase | alpha-D-Galactose 1-phosphate + UDPglucose <=> D-Glucose 1-phosphate + UDPgalactose | cytosol | 2.7.7.12 | ECSF_0684 | -
UDPglucose 4-epimerase | UDPglucose <=> UDPgalactose | cytosol | 5.1.3.2 | ECSF_0685 | -
Amylomaltase (maltotetraose) | Maltose + Maltotetraose => D-Glucose + Maltopentaose | cytosol | 2.4.1.25 | ECSF_3238 | -
Maltodextrin glucosidase (maltopentaose) | H2O + Maltopentaose => D-Glucose + Maltotetraose | cytosol | 3.2.1.20, 3.2.1.74 | ECSF_0363 | -
Maltodextrin glucosidase (maltotetraose) | H2O + Maltotetraose => D-Glucose + Maltotriose | cytosol | - | ECSF_0363 | -
Amylomaltase (maltotriose) | Maltose + Maltotriose => D-Glucose + Maltotetraose | cytosol | 2.4.1.25 | ECSF_3238 | -
Maltodextrin glucosidase (maltotriose) | H2O + Maltotriose => D-Glucose + Maltose | cytosol | 3.2.1.20 | ECSF_0363 | -
maltose O-acetyltransferase | Acetyl-CoA + Maltose <=> Acetyl-maltose + CoA | cytosol | 2.3.1.79 | ECSF_0419 | -
alpha-amylase (periplasm) | 1,4-alpha-D-glucan => Maltohexaose | periplasm | - | ECSF_3406 | -
Arbutin 6-phosphate glucohydrolase | Arbutin 6-phosphate + H2O => D-Glucose 6-phosphate + Hydroquinone | cytosol | 3.2.1.86 | ECSF_2696 | -
acetyl-CoA:acetoacetyl-CoA transferase | Acetoacetate + Acetyl-CoA => Acetoacetyl-CoA + Acetate | cytosol | 2.8.3.8, 2.8.3.9 | ECSF_2103 and ECSF_2104 | -
N-acetylmuramate 6-phosphate hydrolase | N-acetylmuramate 6-phosphate + H2O => N-Acetyl-D-glucosamine 6-phosphate + D-Lactate | cytosol | 4.2.1.126 | ECSF_2290 | -
N-acetylglucosamine-6-phosphate deacetylase | N-Acetyl-D-glucosamine 6-phosphate + H2O => Acetate + D-Glucosamine 6-phosphate | cytosol | 3.5.1.25 | ECSF_0605 | -
glucosamine-6-phosphate deaminase | D-Glucosamine 6-phosphate + H2O => D-Fructose 6-phosphate + Ammonium | cytosol | 3.5.99.6 | ECSF_0606 | -
N-acetylmannosamine 6-phosphate epimerase | N-Acetyl-D-mannosamine 6-phosphate <=> N-Acetyl-D-glucosamine 6-phosphate | cytosol | 5.1.3.9 | ECSF_3048 | -
N-Acetylneuraminate lyase | N-Acetylneuraminate => N-Acetyl-D-mannosamine + Pyruvate | cytosol | 4.1.3.3 | ECSF_3050 | -
N-acetyl-D-mannosamine kinase | N-Acetyl-D-mannosamine + ATP => N-Acetyl-D-mannosamine 6-phosphate + ADP + H+ | cytosol | 2.7.1.60 | ECSF_3047 | -
adenosine hydrolase | Adenosine + H2O => Adenine + D-Ribose | cytosol | 3.2.2.1, 3.2.2.7, 3.2.2.8 | ECSF_0031 | -
ribokinase | ATP + D-Ribose => ADP + H+ + alpha-D-Ribose 5-phosphate | cytosol | 2.7.1.15 | ECSF_3600 | -
phosphopentomutase | alpha-D-Ribose 1-phosphate <=> alpha-D-Ribose 5-phosphate | cytosol | 5.4.2, 5.4.2.2, 5.4.2.7 | ECSF_3201 or ECSF_4316 | -
ribose 5-phosphate phosphatase | H2O + alpha-D-Ribose 5-phosphate => Phosphate + D-Ribose | cytosol | - | ECSF_0746 | -
alcohol dehydrogenase (glycerol) | D-Glyceraldehyde + H+ + NADH <=> Glycerol + NAD+ | cytosol | 1.1.1.21, 1.1.1.72 | ECSF_0327 | -
Glycerol dehydrogenase | Glycerol + NAD+ => Dihydroxyacetone + H+ + NADH | cytosol | 1.1.1.6 | ECSF_3807 | -
Dihydroxyacetone phosphotransferase | Dihydroxyacetone + Phosphoenolpyruvate => Dihydroxyacetone phosphate + Pyruvate | cytosol | 2.7.1.121 | ECSF_1150 and ECSF_1149 and ECSF_1148 and ECSF_2279 and ECSF_2280 | -
glycerol kinase | ATP + Glycerol => ADP + Glycerol 3-phosphate + H+ | cytosol | 2.7.1.30 | ECSF_3786 | -
glycerol-3-phosphatase | Glycerol 3-phosphate + H2O => Glycerol + Phosphate | cytosol | 3.1.3.2, 3.1.3.21 | ECSF_0746 | -
aldehyde dehydrogenase (propanal, NADP) | H2O + NADP+ + Propanal => 2 H+ + NADPH + Propionate (n-C3:0) | cytosol | - | ECSF_3423 | -
aldehyde dehydrogenase (butanal, NAD) | Butanal + H2O + NAD+ => Butyrate (n-C4:0) + 2 H+ + NADH | cytosol | - | - | -
Acetyl-CoA:butyrate-CoA transferase | Acetyl-CoA + Butyrate (n-C4:0) => Acetate + Butanoyl-CoA | cytosol | 2.8.3.8 | ECSF_2103 and ECSF_2104 | -
Allose kinase | D-Allose + ATP => ADP + D-Allose 6-phosphate + H+ | cytosol | 2.7.1.55 | ECSF_3965 | -
Allose 6-phosphate isomerase | D-Allose 6-phosphate <=> Allulose 6-phosphate | cytosol | 5.3.1.6 | ECSF_3971 | -
allantoate amidohydrolase | Allantoate + 2 H2O + 2 H+ => CO2 + 2 Ammonium + (-)-Ureidoglycolate | cytosol | 3.5.3.9 | ECSF_0478 | -
ureidoglycolate dehydrogenase | NAD+ + (-)-Ureidoglycolate => H+ + NADH + Oxalureate | cytosol | 1.1.1.154, 1.1.1.350 | ECSF_0479 | -
altronate hydrolase | D-Altronate => 2-Dehydro-3-deoxy-D-gluconate + H2O | cytosol | 4.2.1.7 | ECSF_2934 | -
2-dehydro-3-deoxygluconokinase | 2-Dehydro-3-deoxy-D-gluconate + ATP => 2-Dehydro-3-deoxy-D-gluconate 6-phosphate + ADP + H+ | cytosol | 2.7.1.178, 2.7.1.45 | ECSF_3354 | -
L-arabinose isomerase | L-Arabinose <=> L-Ribulose | cytosol | 5.3.1.4, 5.3.1.5 | ECSF_0067 | -
L-ribulokinase (L-ribulose) | ATP + L-Ribulose => ADP + H+ + L-Ribulose 5-phosphate | cytosol | 2.7.1.16 | ECSF_0068 | -
L-ribulose-phosphate 4-epimerase | L-Ribulose 5-phosphate <=> D-Xylulose 5-phosphate | cytosol | 5.1.3.4 | ECSF_4084 or ECSF_3419 or ECSF_0066 | -
L-ascorbate 6-phosphate lactonase | L-ascorbate-6-phosphate + H2O => 3-keto-L-gulonate-6-phosphate + H+ | cytosol | 3.1.1, 3.1.1.- | ECSF_4078 | -
3-keto-L-gulonate 6-phosphate decarboxylase | 3-keto-L-gulonate-6-phosphate + H+ => CO2 + L-Xylulose 5-phosphate | cytosol | 4.1.1.85 | ECSF_4082 or ECSF_3417 | -
L-xylulose 5-phosphate 3-epimerase | L-Xylulose 5-phosphate => L-Ribulose 5-phosphate | cytosol | 5.-.-.-, 5.1.3.22 | ECSF_4083 | -
Cytidine hydrolase | Cytidine + H2O => Cytosine + D-Ribose | cytosol | 3.2.2.3, 3.2.2.8 | ECSF_2043 or ECSF_0589 or ECSF_0031 | -
2,3-diaminopropionate amonnia lyase | 2,3-diaminopropionate + H2O => 2 Ammonium + Pyruvate | cytosol | 4.3.1.15 | ECSF_2667 | -
diacetylchitobiose-6-phosphate hydrolase | diacetylchitobiose-6-phosphate + H2O => N-Acetyl-D-glucosamine 6-phosphate + N-Acetyl-D-glucosamine | cytosol | - | ECSF_1595 | -
dihydropteridine reductase | 6,7-Dihydropteridine + 3 H+ + NADPH => NADP+ + 5,6,7,8-tetrahydropteridine | cytosol | 1.5.1.34 | ECSF_0508 | - Closed in the default model.
dihydropteridine reductase (NADH) | 6,7-Dihydropteridine + 3 H+ + NADH => NAD+ + 5,6,7,8-tetrahydropteridine | cytosol | 1.5.1.34 | ECSF_0508 | - Closed in the default model.
2,5-diketo-D-gluconate reductase | 2,5-diketo-D-gluconate + H+ + NADPH => 2-Dehydro-L-gulonate + NADP+ | cytosol | - | ECSF_0217 or ECSF_2841 | -
2-Dehydro-L-gulonate reductase to gluconate (NADH) | 2-Dehydro-L-gulonate + H+ + NADH => D-Gluconate + NAD+ | cytosol | - | ECSF_3388 | -
5-dehydro-D-gluconate reductase | 5-Dehydro-D-gluconate + H+ + NADPH <=> D-Gluconate + NADP+ | cytosol | 1.1.1, 1.1.1.69 | ECSF_4154 | -
gluconokinase | ATP + D-Gluconate => 6-Phospho-D-gluconate + ADP + H+ | cytosol | 2.7.1.12 | ECSF_4156 or ECSF_3259 | -
2-Dehydro-L-gulonate reductase to gluconate (NADPH) | 2-Dehydro-L-gulonate + H+ + NADPH => D-Gluconate + NADP+ | cytosol | - | ECSF_3388 | -
2-dehydro-L-gulonate reductase (NADH) | 2-Dehydro-L-gulonate + H+ + NADH => L-Idonate + NAD+ | cytosol | - | ECSF_3388 | -
L-idonate 5-dehydrogenase | 5-Dehydro-D-gluconate + H+ + NADH <=> L-Idonate + NAD+ | cytosol | 1.1.1.264, 1.1.1.366 | ECSF_4155 | -
2-dehydro-L-gulonate reductase (NADPH) | 2-Dehydro-L-gulonate + H+ + NADPH => L-Idonate + NADP+ | cytosol | - | ECSF_3388 | -
2,5-diketo-D-gluconate reductase (NADH) | 2,5-diketo-D-gluconate + H+ + NADH => 5-Dehydro-D-gluconate + NAD+ | cytosol | - | ECSF_3388 | -
L-indonate 5-dehydrogenase (NADP) | 5-Dehydro-D-gluconate + H+ + NADPH => L-Idonate + NADP+ | cytosol | 1.1.1.264 | ECSF_4155 | -
2,5-diketo-D-gluconate reductase (NADPH) | 2,5-diketo-D-gluconate + H+ + NADPH => 5-Dehydro-D-gluconate + NADP+ | cytosol | 1.1.1, 1.1.1.215 | ECSF_3388 | -
2,3 dioxo-L-gulonate reductase | 2,3-Dioxo-L-gulonate + H+ + NADH => 3-Dehydro-L-gulonate + NAD+ | cytosol | 1.1.1.130 | ECSF_3410 | -
3-keto-L-gulonate kinase | 3-Dehydro-L-gulonate + ATP => 3-keto-L-gulonate-6-phosphate + ADP + H+ | cytosol | 2.7.1.53 | ECSF_3416 | -
D(-)-tartrate dehydratase | D-tartrate => H2O + Oxaloacetate | cytosol | 4.2.1.81 | ECSF_1473 | -
L-fucose isomerase | L-Fucose <=> L-fuculose | cytosol | 5.3.1.3 | ECSF_2593 | -
L-fuculokinase | ATP + L-fuculose => ADP + L-Fuculose 1-phosphate + H+ | cytosol | 2.7.1.51 | ECSF_2594 | -
fructose-1-phosphate kinase | ATP + D-Fructose 1-phosphate => ADP + D-Fructose 1,6-bisphosphate + H+ | cytosol | 2.7.1.56 | ECSF_2049 | -
glycerol-2-phosphate phosphatase | Glycerol 2-phosphate + H2O => Glycerol + Phosphate | cytosol | 3.1.3.19 | ECSF_2377 | -
glycerol 2-phosphate phosphatase (periplasmic) | Glycerol 2-phosphate + H2O => Glycerol + Phosphate | periplasm | 3.1.3.19 | ECSF_3925 | -
galactarate dehydratase | D-Galactarate => 5-Dehydro-4-deoxy-D-glucarate + H2O | cytosol | 4.2.1.42 | ECSF_2964 | -
5-dehydro-4-deoxyglucarate aldolase | 5-Dehydro-4-deoxy-D-glucarate => 2-Hydroxy-3-oxopropanoate + Pyruvate | cytosol | 4.1.2.20 | ECSF_2962 | -
hydroxypyruvate isomerase | Hydroxypyruvate <=> 2-Hydroxy-3-oxopropanoate | cytosol | 5.3.1.22 | ECSF_0471 | -
tartronate semialdehyde reductase | 2-Hydroxy-3-oxopropanoate + H+ + NADH <=> (R)-Glycerate + NAD+ | cytosol | 1.1.1, 1.1.1.60 | ECSF_0472 or ECSF_2961 | -
L-galactonate oxidoreductase | L-Galactonate + NAD+ => H+ + NADH + D-Tagaturonate | cytosol | 1.1.1. | ECSF_4292 | -
glucuronate isomerase (D-galacturonate) | D-Galacturonate <=> D-Tagaturonate | cytosol | 5.3.1.12 | ECSF_2935 | -
tagaturonate reductase | D-Altronate + NAD+ <=> H+ + NADH + D-Tagaturonate | cytosol | 1.1.1.58 | ECSF_1419 | -
galactonate dehydratase | D-Galactonate => 2-Dehydro-3-deoxy-D-galactonate + H2O | cytosol | 4.2.1.140, 4.2.1.6 | ECSF_3536 | -
2-dehydro-3-deoxygalactonokinase | 2-Dehydro-3-deoxy-D-galactonate + ATP => 2-Dehydro-3-deoxy-D-galactonate 6-phosphate + ADP + H+ | cytosol | 2.7.1.178, 2.7.1.58 | ECSF_3538 | -
aldose-1-epimerase | beta D-Galactose => D-Galactose | periplasm | 5.1.3.3 | ECSF_0682 | -
a-galactosidase (melibiose) | H2O + Melibiose => D-Galactose + D-Glucose | cytosol | 3.2.1.22 | ECSF_3999 | -
galactokinase | ATP + D-Galactose <=> ADP + alpha-D-Galactose 1-phosphate + H+ | cytosol | 2.7.1.6 | ECSF_1934 or ECSF_0683 | -
glucarate dehydratase | D-Glucarate => 5-Dehydro-4-deoxy-D-glucarate + H2O | cytosol | 4.2.1.40 | ECSF_2579 or ECSF_2578 | -
Galactitol-1-phosphate dehydrogenase | Galactitol 1-phosphate + NAD+ <=> H+ + NADH + D-Tagatose 6-phosphate | cytosol | 1.1.1.251, 1.1.1. | ECSF_1973 | -
Phosphofructokinase | ATP + D-Tagatose 6-phosphate => ADP + H+ + D-Tagatose 1,6-biphosphate | cytosol | 2.7.1.11, 2.7.1.144, 2.7.1.56 | ECSF_3776 | -
glucuronate isomerase (D-glucuronate) | D-Glucuronate <=> D-Fructuronate | cytosol | 5.3.1.12 | ECSF_2935 | -
Mannonate oxidoreductase | D-Mannonate + NAD+ <=> D-Fructuronate + H+ + NADH | cytosol | 1.1.1.57 | ECSF_4264 | -
Hydroxypyruvate reductase (NADH) | H+ + Hydroxypyruvate + NADH => (R)-Glycerate + NAD+ | cytosol | 1.1.1.26, 1.1.1.29, 1.1.1.81 | ECSF_0932 or ECSF_3388 | -
Hydroxypyruvate reductase (NADPH) | H+ + Hydroxypyruvate + NADPH => (R)-Glycerate + NADP+ | cytosol | 1.1.1, 1.1.1.79, 1.1.1.81 | ECSF_0932 or ECSF_3388 | -
Acetyl-CoA:hexanoate-CoA transferase | Acetyl-CoA + Hexanoate (n-C6:0) => Acetate + Hexanoyl-CoA (n-C6:0CoA) | cytosol | 2.8.3.8 | ECSF_2103 and ECSF_2104 | -
b-galactosidase | H2O + Lactose => D-Galactose + D-Glucose | cytosol | 3.2.1.108, 3.2.1.23 | ECSF_0315 | -
b-galactosidase | H2O + Lactose => D-Galactose + D-Glucose | periplasm | 3.2.1.108, 3.2.1.23 | ECSF_2015 | -
Lyxose isomerase | L-Lyxose => L-Xylulose | cytosol | 5.3.1.- | ECSF_3764 | -
L-xylulokinase | ATP + L-Xylulose => ADP + H+ + L-Xylulose 5-phosphate | cytosol | 2.7.1.53 | ECSF_0068 or ECSF_3416 | -
malate decarboxylating oxidoreductase (decarboxylating) | D-Malate + NAD+ => CO2 + NADH + Pyruvate | cytosol | 1.1.1.83 | dmlA | -
2-O-alpha-mannosyl-6-phosphate-D-glycerate hydrolase | H2O + 2(alpha-D-Mannosyl-6-phosphate)-D-glycerate => (R)-Glycerate + D-Mannose 6-phosphate | cytosol | 3.2.1.170 | ECSF_0664 | -
mannose 6-phosphate phosphatase | H2O + D-Mannose 6-phosphate => D-Mannose + Phosphate | cytosol | - | ECSF_0746 | -
hexokinase (D-mannose:ATP) | ATP + D-Mannose => ADP + H+ + D-Mannose 6-phosphate | cytosol | 2.7.1.1, 2.7.1.7 | - | -
phosphomannomutase | D-Mannose 1-phosphate <=> D-Mannose 6-phosphate | cytosol | 5.4.2.8 | ECSF_1937 | -
D-mannonate hydrolyase | D-Mannonate => 2-Dehydro-3-deoxy-D-gluconate + H2O | cytosol | 4.2.1.8 | ECSF_4263 | -
2-Oxobutanoate formate lyase | 2-Oxobutanoate + CoA => Formate + Propanoyl-CoA | cytosol | 2.3.1, 2.3.1.54 | ((ECSF_0823 and ECSF_2954) and ECSF_2418) or (ECSF_0823 and ECSF_2954) | -
Formyl-CoA Transferase | Formyl-CoA + Oxalate <=> Formate + Oxalyl-CoA | cytosol | 2.8.3.16 | ECSF_2244 | -
Oxalyl-CoA decarboxylase | H+ + Oxalyl-CoA => CO2 + Formyl-CoA | cytosol | 4.1.1.8 | ECSF_2243 | -
Phosphoglycolate phosphatase | 2-Phosphoglycolate + H2O => Glycolate + Phosphate | cytosol | 3.1.3.18 | ECSF_3206 | -
Glycolate oxidase | Glycolate + Ubiquinone-8 => Glyoxylate + Ubiquinol-8 | cytosol | - | ECSF_2803 and ECSF_2801 and ECSF_2802 | -
Glycolate oxidase | Glycolate + Menaquinone 8 => Glyoxylate + Menaquinol 8 | cytosol | - | ECSF_2803 and ECSF_2801 and ECSF_2802 | -
Glycolate oxidase | 2-Demethylmenaquinone 8 + Glycolate => 2-Demethylmenaquinol 8 + Glyoxylate | cytosol | - | ECSF_2803 and ECSF_2801 and ECSF_2802 | -
Phytase (periplasm) | 6 H2O + myo-Inositol hexakisphosphate => myo-Inositol + 6 Phosphate | periplasm | - | ECSF_0894 | -
phosphopentomutase 2 (deoxyribose) | 2-Deoxy-D-ribose 1-phosphate <=> 2-Deoxy-D-ribose 5-phosphate | cytosol | 5.4.2.7 | ECSF_4316 | -
deoxyribose-phosphate aldolase | 2-Deoxy-D-ribose 5-phosphate => Acetaldehyde + Glyceraldehyde 3-phosphate | cytosol | 4.1.2.4 | ECSF_4314 | -
ribose 1-phosphokinase | ATP + alpha-D-Ribose 1-phosphate => ADP + H+ + D-Ribose 1,5-bisphosphate | cytosol | - | - | -
ribose-1,5-bisphosphokinase | ATP + D-Ribose 1,5-bisphosphate => ADP + 5-Phospho-alpha-D-ribose 1-diphosphate | cytosol | 2.7.4.23 | ECSF_3975 | -
ribose 5-phosphate phosphatase | H2O + alpha-D-Ribose 5-phosphate => Phosphate + D-Ribose | periplasm | - | ECSF_3925 | -
L-rhamnose isomerase | L-Rhamnose <=> L-Rhamnulose | cytosol | 5.3.1.14 | ECSF_3764 | -
rhamnulokinase | ATP + L-Rhamnulose => ADP + H+ + L-Rhamnulose 1-phosphate | cytosol | 2.7.1.5 | ECSF_3765 | -
L(+)-tartrate dehydratase | L-tartrate => H2O + Oxaloacetate | cytosol | 4.2.1.32 | ECSF_2905 and ECSF_2906 | -
Taurine dioxygenase | 2-Oxoglutarate + O2 + Taurine => Aminoacetaldehyde + CO2 + H+ + Sulfite + Succinate | cytosol | 1.14.11.17 | ECSF_0332 | -
alpha,alpha-trehalase (periplasm) | H2O + Trehalose => 2 D-Glucose | periplasm | 3.2.1.28 | ECSF_1147 | -
UDP-N-acetyl-D-galactosamine pyrophosphohydrolase (periplasm) | H2O + UDP-N-acetyl-D-galactosamine => N-Acetyl-D-galactosamine 1-phosphate + 2 H+ + UMP | periplasm | 3.6.1.45 | ECSF_0440 | -
N-acetyl-D-galactosamine 1-phosphatase (periplasm) | N-Acetyl-D-galactosamine 1-phosphate + H2O => N-Acetyl-D-galactosamine + Phosphate | periplasm | 3.1.3.10 | - | -
UDP-N-acetyl-D-glucosamine pyrophosphohydrolase (periplasm) | H2O + UDP-N-acetyl-D-glucosamine => N-Acetyl-D-glucosamine 1-phosphate + 2 H+ + UMP | periplasm | 3.6.1.45 | ECSF_0440 | -
N-acetyl-D-glucosamine 1-phosphatase (periplasm) | N-Acetyl-D-glucosamine 1-phosphate + H2O => N-Acetyl-D-glucosamine + Phosphate | periplasm | 3.1.3.10 | - | -
UDPgalactose pyrophosphohydrolase | H2O + UDPgalactose => alpha-D-Galactose 1-phosphate + 2 H+ + UMP | periplasm | 3.6.1.45 | ECSF_0440 | -
D-galactose 1-phosphatase | alpha-D-Galactose 1-phosphate + H2O => D-Galactose + Phosphate | periplasm | 3.1.3.94 | ECSF_0908 | -
UDPglucose pyrophosphohydrolase | H2O + UDPglucose => D-Glucose 1-phosphate + 2 H+ + UMP | periplasm | 3.6.1.45, 3.6.1.8, 3.6.1.9 | ECSF_0440 | -
UDP-D-glucuronate pyrophosphohydrolase (periplasm) | H2O + UDP-D-glucuronate => D-Glucuronate 1-phosphate + 2 H+ + UMP | periplasm | - | ECSF_0440 | -
Glucuronate 1-phosphate phosphatase (periplasm) | D-Glucuronate 1-phosphate + H2O => D-Glucuronate + Phosphate | periplasm | - | - | -
Uridine hydrolase | H2O + Uridine => D-Ribose + Uracil | cytosol | 3.2.2.3 | ECSF_2043 or ECSF_0589 or ECSF_0031 | -
xylose isomerase | D-Xylose <=> D-Xylulose | cytosol | 5.3.1.5 | ECSF_3400 | -
xylulokinase | ATP + D-Xylulose => ADP + H+ + D-Xylulose 5-phosphate | cytosol | 2.7.1.17 | ECSF_0068 or ECSF_3399 | -
deoxyribokinase | ATP + 2-Deoxy-D-ribose => 2-Deoxy-D-ribose 5-phosphate + ADP + H+ | cytosol | 2.7.1.15 | ECSF_4185 | -
D Tagatose 1 phosphate kinase | ATP + D-Tagatose-1-phosphate => ADP + H+ + D-Tagatose 1,6-biphosphate | cytosol | - | ECSF_1585 | -
chitobiose-6-phosphate hydrolase | chitobiose-6-phosphate + H2O => N-Acetyl-D-glucosamine 6-phosphate + N-Acetyl-D-glucosamine | cytosol | - | ECSF_1595 | - Closed in the default model.
L-fucose isomerase | D-Arabinose <=> D-Ribulose | cytosol | 5.3.1.3 | ECSF_2593 | -
Galactosamine-6-phosphate isomerase | N Acetyl D galactosamine 6 phosphate => D-Tagatose 6-phosphate | cytosol | - | ECSF_2979 | -
sucrose hydrolyzing enzyme | H2O + Sucrose => D-Fructose + D-Glucose | cytosol | 2.4.1.10, 2.4.1.4, 2.4.1.9 | ECSF_2568 | -
2,3-dehydroadipyl-CoA hydratase | 2,3-dehydroadipyl-CoA + H2O => (3S)-3-Hydroxyadipyl-CoA | cytosol | 4.2.1.17 | ECSF_3703 or ECSF_2217 | -

Subsystem: Alternate Carbon Metabolism